Ubiquinone and other terpenoid-quinone biosynthesis in Salmonella enterica subsp enterica serovar Paratyphi A str JX05 19
Subsystem of AGORA2 Salmonella enterica subsp enterica serovar Paratyphi A str JX05 19, a genome-scale metabolic model of Salmonella enterica subsp enterica serovar Paratyphi A str JX05 19, version 2.01. It holds 24 reactions and 17 genes.

1. oxidoreductase, EC 1.14.13.-
   2-Octaprenyl-3-methyl-6-methoxy-1,4-benzoquinone + Nicotinamide adenine dinucleotide phosphate - reduced + O2 -> Water + Nicotinamide adenine dinucleotide phosphate + 2-Octaprenyl-3-methyl-5-hydroxy-6-methoxy-1,4-benzoquinone  (cytosol)
   Genes: 1072570.3.2135_16.peg
   MetaNetX MNXR60025

2. 3-demethylubiquinone-9 3-o-methyltransferase, EC 2.1.1.64
   S-Adenosyl-L-methionine + 2-Octaprenyl-3-methyl-5-hydroxy-6-methoxy-1,4-benzoquinone <-> S-Adenosyl-L-homocysteine + Ubiquinone-8  (cytosol)
   Genes: 1072570.3.566_11.peg or 1072570.3.566_11.peg
   MetaNetX MNXR85363

3. S-adenosylmethione:2-demthylmenaquinone methyltransferase (menaquinone 8)
   2-Demethylmenaquinone 8 + S-Adenosyl-L-methionine <-> S-Adenosyl-L-homocysteine + proton + Menaquinone 8  (cytosol)
   Genes: 1072570.3.3986.peg
   MetaNetX MNXR68360

4. S-adenosylmethione:2-demthylmenaquinole methyltransferase (menaquinone 8), EC 2.1.1.163
   2-Demethylmenaquinol 8 + S-Adenosyl-L-methionine -> S-Adenosyl-L-homocysteine + proton + Menaquinol 8  (cytosol)
   MetaNetX MNXR710

5. Chorismate pyruvate lyase, EC 4.1.3.40
   chorismate -> 4-hydroxybenzoate + Pyruvate  (cytosol)
   Genes: 1072570.3.4264_1.peg
   MetaNetX MNXR1161

6. Hydroxybenzoate octaprenyltransferase, EC 2.5.1.39
   4-hydroxybenzoate + all-trans-Octaprenyl diphosphate -> 3-Octaprenyl-4-hydroxybenzoate + Diphosphate  (cytosol)
   Genes: 1072570.3.4265_4.peg
   MetaNetX MNXR55621

7. Octaprenyl-hydroxybenzoate decarboxylase, EC 4.1.1.-
   3-Octaprenyl-4-hydroxybenzoate + proton -> 2-Octaprenylphenol + Carbon dioxide  (cytosol)
   Genes: 1072570.3.3994_6.peg
   MetaNetX MNXR3978

8. R04987, EC 1.14.13.-
   2-Octaprenylphenol + proton + Nicotinamide adenine dinucleotide phosphate - reduced + O2 -> 2-Octaprenyl-6-hydroxyphenol + Water + Nicotinamide adenine dinucleotide phosphate  (cytosol)
   Genes: 1072570.3.3045.peg
   MetaNetX MNXR15867

9. 2-octaprenyl-6-hydroxyphenol methylase, EC 2.1.1.222, 2.1.1.64
   2-Octaprenyl-6-hydroxyphenol + S-Adenosyl-L-methionine -> 2-Octaprenyl-6-methoxyphenol + S-Adenosyl-L-homocysteine + proton  (cytosol)
   Genes: 1072570.3.566_11.peg or 1072570.3.566_11.peg
   MetaNetX MNXR3953

10. 2-octaprenyl-6-methoxyphenol hydroxylase, EC 1.14.13.-
   2-Octaprenyl-6-methoxyphenol + O2 -> 2-Octaprenyl-6-methoxy-1,4-benzoquinone + Water  (cytosol)
   Genes: 1072570.3.3048.peg
   MetaNetX MNXR80794

11. 2-octaprenyl-6-methoxyphenol hydroxylase (anaerobic), EC 1.14.13.-
   2-Octaprenyl-6-methoxyphenol + 2 ATP + 3 Water + Nicotinamide adenine dinucleotide -> 2-Octaprenyl-6-methoxy-1,4-benzoquinol + 2 ADP + 3 proton + Nicotinamide adenine dinucleotide - reduced + 2 hydrogenphosphate  (cytosol)

12. 2-Octaprenyl-6-methoxy-benzoquinol methylase, EC 2.1.1.201
   2-Octaprenyl-6-methoxy-1,4-benzoquinol + S-Adenosyl-L-methionine -> 2-Octaprenyl-3-methyl-6-methoxy- 1,4-benzoquinol + S-Adenosyl-L-homocysteine + proton  (cytosol)
   MetaNetX MNXR69584

13. 2-Octaprenyl-3-methyl-6-methoxy-1,4-benzoquinol hydroxylase (anaerobic), EC 1.14.13.-
   2-Octaprenyl-3-methyl-6-methoxy- 1,4-benzoquinol + 2 ATP + 3 Water + Nicotinamide adenine dinucleotide -> 2-Octaprenyl-3-methyl-5-hydroxy-6-methoxy-1,4-benzoquinol + 2 ADP + 3 proton + Nicotinamide adenine dinucleotide - reduced + 2 hydrogenphosphate  (cytosol)
   MetaNetX MNXR69587

14. 3-Dimethylubiquinonol 3-methyltransferase, EC 2.1.1.64
   2-Octaprenyl-3-methyl-5-hydroxy-6-methoxy-1,4-benzoquinol + S-Adenosyl-L-methionine -> S-Adenosyl-L-homocysteine + proton + Ubiquinol-8  (cytosol)
   MetaNetX MNXR1632

15. 2-Octaprenylphenol hydroxylase (anaerobic)
   2-Octaprenylphenol + 2 ATP + 3 Water + Nicotinamide adenine dinucleotide -> 2-Octaprenyl-6-hydroxyphenol + 2 ADP + 3 proton + Nicotinamide adenine dinucleotide - reduced + 2 hydrogenphosphate  (cytosol)
   MetaNetX MNXR3981

16. isochorismate synthase, EC 5.4.99.6
   chorismate <-> Isochorismate  (cytosol)
   Genes: 1072570.3.531.peg
   MetaNetX MNXR3070

17. 2-succinyl-5-enolpyruvyl-6-hydroxy-3-cyclohexene-1-carboxylic-acid synthase, EC 2.2.1.9
   2-Oxoglutarate + proton + Isochorismate -> 2-Succinyl-5-enolpyruvyl-6-hydroxy-3-cyclohexene-1-carboxylate + Carbon dioxide  (cytosol)
   Genes: 1072570.3.532.peg
   MetaNetX MNXR57284

18. 2-succinyl-6-hydroxy-2,4-cyclohexadiene-1-carboxylate synthase, EC 4.2.99.20
   2-Succinyl-5-enolpyruvyl-6-hydroxy-3-cyclohexene-1-carboxylate -> 2-Succinyl-6-hydroxy-2,4-cyclohexadiene-1-carboxylate + Pyruvate  (cytosol)
   Genes: 1072570.3.533.peg
   MetaNetX MNXR57288

19. O-succinylbenzoate-CoA synthase, EC 4.2.1.-
   2-Succinyl-6-hydroxy-2,4-cyclohexadiene-1-carboxylate -> Water + o-Succinylbenzoate  (cytosol)
   Genes: 1072570.3.535.peg
   MetaNetX MNXR4945

20. o-succinylbenzoate-CoA ligase, EC 6.2.1.26
   ATP + Coenzyme A + o-Succinylbenzoate -> AMP + Diphosphate + O-Succinylbenzoyl-CoA  (cytosol)
   Genes: 1072570.3.536.peg
   MetaNetX MNXR4944

21. 1,4-dihydroxy-2-naphthoyl-CoA synthase
   proton + O-Succinylbenzoyl-CoA -> 1,4-Dihydroxy-2-naphthoyl-CoA + Water  (cytosol)
   Genes: JXSPA_RS09450

22. 1,4-dihydroxy-2-naphthoyl-CoA hydrolase
   1,4-Dihydroxy-2-naphthoyl-CoA + Water -> Coenzyme A + 1,4-Dihydroxy-2-naphthoate + proton  (cytosol)
   Genes: 1072570.3.1532.peg

23. 1,4-dihydroxy-2-naphthoate octaprenyltransferase
   1,4-Dihydroxy-2-naphthoate + all-trans-Octaprenyl diphosphate -> 2-Demethylmenaquinone 8 + Carbon dioxide + proton + Diphosphate  (cytosol)
   Genes: 1072570.3.4155.peg

24. naphthoate synthase, EC 4.1.3.36
   O-Succinylbenzoyl-CoA -> Coenzyme A + 1,4-Dihydroxy-2-naphthoate  (cytosol)
   Genes: 1072570.3.534.peg
   MetaNetX MNXR3857

Genes: 1072570.3.2135_16.peg, 1072570.3.3048.peg, 1072570.3.3986.peg, 1072570.3.4264_1.peg, 1072570.3.4155.peg, JXSPA_RS09450, 1072570.3.566_11.peg, 1072570.3.4265_4.peg, 1072570.3.531.peg, 1072570.3.1532.peg, 1072570.3.3045.peg, 1072570.3.534.peg, 1072570.3.3994_6.peg, 1072570.3.532.peg, 1072570.3.533.peg, 1072570.3.536.peg, 1072570.3.535.peg